AGORA2 Salmonella enterica subsp enterica serovar Paratyphi C strain: Glycine, serine, alanine, and threonine metabolism
Organism: Salmonella enterica subsp enterica serovar Paratyphi C strain
22 reactions and 37 genes.

1. Aminoacetone:Oxygen Oxidoreductase (Deaminating) (Flavin-Containing), EC 1.4.3.21, 1.4.3.4, 1.4.3.6
   ammonioacetone + H2O + O2 -> Hydrogen peroxide + methylglyoxal + Ammonium  (cytosol)
   Genes: WP_001094307.1
   Rhea 28189; KEGG R02529; MetaNetX MNXR95149

2. aspartate kinase, irreversible
   L-aspartate + ATP -> 4-Phospho-L-aspartate + ADP  (cytosol)
   Genes: 476213.4.4271.peg or 476213.4.4342.peg or 476213.4.60.peg

3. aspartate-semialdehyde dehydrogenase, EC 1.2.1.11
   L-Aspartate 4-semialdehyde + NADP+ + phosphate <-> 4-Phospho-L-aspartate + H+ + NADPH  (cytosol)
   Genes: 476213.4.1378_2.peg or 476213.4.3661_2.peg
   MetaNetX MNXR832

4. Choline sulfate sulfohydrolase, EC 3.1.6.6
   Choline sulfate + H2O -> Choline + H+ + sulfate  (cytosol)
   Genes: SPC_RS00415
   MetaNetX MNXR1156

5. choline dehydrogenase, EC 1.1.1.-, 1.1.1.1
   Choline + NAD+ -> betaine aldehyde + H+ + NADH  (cytosol)
   Genes: SPC_RS09875 or SPC_RS10810 or WP_000152565.1 or SPC_RS23015 or WP_000645183.1
   Rhea 33054; KEGG R08557; MetaNetX MNXR96697

6. homoserine dehydrogenase (NADH), EC 1.1.1.3
   L-homoserine + NAD+ <-> L-Aspartate 4-semialdehyde + H+ + NADH  (cytosol)
   Genes: 476213.4.4271_1.peg or 476213.4.60_1.peg
   MetaNetX MNXR3044

7. homoserine dehydrogenase (NADPH), EC 1.1.1.3
   L-homoserine + NADP+ <-> L-Aspartate 4-semialdehyde + H+ + NADPH  (cytosol)
   Genes: 476213.4.4271.peg or 476213.4.60.peg
   MetaNetX MNXR3045

8. homoserine kinase, EC 2.7.1.39
   ATP + L-homoserine -> ADP + H+ + O-phosphonato-L-homoserine(2-)  (cytosol)
   Genes: 476213.4.61_6.peg
   Rhea 13988; KEGG R01771; MetaNetX MNXR100737

9. Threonine Synthase, EC 4.2.3.1
   H2O + O-phosphonato-L-homoserine(2-) -> phosphate + L-threonine  (cytosol)
   Genes: 476213.4.62.peg
   KEGG R01466; MetaNetX MNXR104846

10. Threonine aldolase
   L-threonine -> Acetaldehyde + Glycine  (cytosol)
   Genes: 476213.4.990.peg

11. glycine-cleavage complex, EC 1.4.4.2
   Glycine + H+ + Lipoylprotein -> S-Aminomethyldihydrolipoylprotein + CO2  (cytosol)
   Genes: SPC_RS15500
   MetaNetX MNXR55549

12. glycine cleavage complex, EC 2.1.2.10
   S-Aminomethyldihydrolipoylprotein + 5,6,7,8-Tetrahydrofolate -> Dihydrolipolprotein + 5,10-Methylenetetrahydrofolate + Ammonium  (cytosol)
   Genes: (SPC_RS15510 and SPC_RS15505) or (SPC_RS05715 or WP_001028589.1)
   MetaNetX MNXR82977

13. glycine-cleavage complex, EC 1.8.1.4
   Dihydrolipolprotein + NAD+ -> H+ + Lipoylprotein + NADH  (cytosol)
   Genes: (SPC_RS15500 and SPC_RS15505) or (unknown gene and SPC_RS15505 and unknown gene) or WP_000972960.1
   MetaNetX MNXR2572

14. Glycine Hydroxymethyltransferase, Reversible, EC 2.1.2.1
   L-serine + 5,6,7,8-Tetrahydrofolate <-> Glycine + H2O + 5,10-Methylenetetrahydrofolate  (cytosol)
   Genes: 476213.4.1149.peg
   Rhea 15484; KEGG R00945; MetaNetX MNXR100142

15. glycine C-acetyltransferase irreversible
   Acetyl-CoA + Glycine -> L-2-amino-3-oxobutanoic acid + CoA  (cytosol)
   Genes: 476213.4.3849_4.peg

16. L-threonine dehydrogenase, EC 1.1.1.103
   NAD+ + L-threonine -> L-2-amino-3-oxobutanoic acid + H+ + NADH  (cytosol)
   Genes: 476213.4.3848.peg
   MetaNetX MNXR69968

17. L-Threonine Deaminase, EC 4.3.1.19
   L-threonine -> 2-Oxobutanoate + Ammonium  (cytosol)
   Genes: 476213.4.3380_2.peg or 476213.4.4079_3.peg
   KEGG R00996; MetaNetX MNXR104714

18. O-carbamoyl-L-serine ammonia-lyase (decarboxylating; pyruvate-forming)
   H2O + H+ + O-Carbamoyl-L-serine <-> CO2 + 2 Ammonium + Pyruvate  (cytosol)
   Genes: WP_000626384.1 or WP_000624277.1 or WP_000443206.1

19. 3-Phospho-D-glycerateNAD+ 2-oxidoreductase, EC 1.1.1.95
   3-Phospho-D-glycerate + NAD+ <-> 3-phosphonatooxypyruvate(3-) + H+ + NADH  (cytosol)
   Genes: 476213.4.3191.peg
   MetaNetX MNXR4184

20. Phosphoserine Transaminase, EC 2.6.1.52
   3-phosphonatooxypyruvate(3-) + L-glutamate -> 2-Oxoglutarate + O-Phospho-L-serine  (cytosol)
   Genes: 476213.4.1031_2.peg
   Rhea 14332; KEGG R04173; MetaNetX MNXR103225

21. Phosphoserine Phosphatase (L-Serine), EC 3.1.3.3
   H2O + O-Phospho-L-serine -> phosphate + L-serine  (cytosol)
   Genes: 476213.4.1551_4.peg or 476213.4.4741_4.peg
   Rhea 21211; KEGG R00582; MetaNetX MNXR103260

22. d_Serine deaminase, EC 4.3.1.18
   D-serine -> Ammonium + Pyruvate  (cytosol)
   Genes: SPC_RS19285 or WP_000427990.1
   MetaNetX MNXR84189